One subsystem of pseudomonas_carveme (bnsb-lab-iith/NAViFluX), a genome-scale metabolic model of an organism or community that the file does not name: 11 reactions and 25 genes.
The model file names no subsystems; reactions are grouped by the subsystem or pathway that their identifiers have in BiGG, VMH, KEGG or MetaCyc, so a group may be only a fragment of its pathway.

- 3-Methylbut-2-enoyl-CoA + ATP + Bicarbonate -> 3-Methylglutaconyl-CoA + ADP + H+ + Phosphate in the cytosol. Methylcrotonoyl-CoA carboxylase (EC 6.4.1.4), encoded by NP_250702.1 and NP_250704.1. KEGG R04138; MetaNetX MNXR101411.
- 3-Methylglutaconyl-CoA + H2O <-> Hydroxymethylglutaryl CoA in the cytosol. Methylglutaconyl-CoA hydratase (EC 4.2.1.18), encoded by NP_250703.1. MetaNetX MNXR101513.
- 4-Methyl-2-oxopentanoate + CoA + NAD+ <-> CO2 + Isovaleryl-CoA + NADH in the cytosol. 2-oxoisovalerate dehydrogenase (acylating; 4-methyl-2-oxopentaoate) (EC 1.2.1.25), encoded by (NP_252105.1 and NP_252106.1 and NP_252107.1) or (NP_249957.1 and NP_252105.1 and NP_252106.1 and NP_252107.1) or (NP_250937.1 and NP_250938.1 and NP_250939.1 and NP_250940.1). Rhea 25177, 25178; KEGG R01651; MetaNetX MNXR102172.
- 3-Methyl-2-oxobutanoate + CoA + NAD+ -> CO2 + Isobutyryl-CoA + NADH in the cytosol. 2-oxoisovalerate dehydrogenase (acylating; 3-methyl-2-oxobutanoate) (EC 1.2.1.25), encoded by (NP_252105.1 and NP_252106.1 and NP_252107.1) or (NP_249957.1 and NP_252105.1 and NP_252106.1 and NP_252107.1) or (NP_250937.1 and NP_250938.1 and NP_250939.1 and NP_250940.1). Rhea 13997, 13998; KEGG R01210; MetaNetX MNXR102173.
- FAD + Isobutyryl-CoA <-> 2-Methylprop-2-enoyl-CoA + FADH2 in the cytosol. R02661, encoded by NP_250226.1 or NP_253681.1.
- 2-Methylprop-2-enoyl-CoA + H2O -> (S)-3-Hydroxyisobutyryl-CoA in the cytosol. 3-hydroxyacyl-CoA dehydratase (3-hydroxyisobutyryl-CoA) (mitochondria) (EC 4.2.1.17), encoded by NP_249435.1 or NP_249931.1 or NP_250320.1 or NP_251457.1 or NP_251580.1 or NP_253020.1 or NP_253667.1. Rhea 31175, 31176; KEGG R04224; MetaNetX MNXR138263.
- (S)-3-Methyl-2-oxopentanoate + CoA + NAD+ -> 2-Methylbutanoyl-CoA + CO2 + NADH in the cytosol. 2-oxoisovalerate dehydrogenase (acylating; 3-methyl-2-oxopentanoate) (EC 1.2.1.25), encoded by (NP_252105.1 and NP_252106.1 and NP_252107.1) or (NP_249957.1 and NP_252105.1 and NP_252106.1 and NP_252107.1) or (NP_250937.1 and NP_250938.1 and NP_250939.1 and NP_250940.1). Rhea 30907, 30908; MetaNetX MNXR102174.
- 2-Methylbutanoyl-CoA + FAD -> Trans-2-Methylbut-2-enoyl-CoA + FADH2 in the cytosol. 2-oxoisovalerate dehydrogenase (acylating; 3-methyl-2-oxopentanoate) (EC 1.3.99.3), encoded by NP_250226.1 or NP_253681.1. Rhea 43780, 43781; MetaNetX MNXR95306.
- Trans-2-Methylbut-2-enoyl-CoA + H2O -> (S)-3-Hydroxy-2-methylbutyryl-CoA in the cytosol. 2 Methylprop 2 enoyl CoA  2 Methylbut 2 enoyl CoA (EC 4.2.1.17), encoded by NP_249435.1 or NP_249436.1 or NP_249931.1 or NP_250320.1 or NP_251457.1 or NP_251580.1 or NP_253020.1 or NP_253667.1. Rhea 31119, 31120; KEGG R04204; MetaNetX MNXR97894.
- (S)-3-Hydroxy-2-methylbutyryl-CoA + NAD+ <-> 2-Methyl-3-acetoacetyl-CoA + H+ + NADH in the cytosol. 3 hydroxyacyl CoA dehydrogenase  2 Methylacetoacetyl CoA (EC 1.1.1.178, 1.1.1.35), encoded by NP_250519.1. Rhea 13281, 13282; KEGG R04203; MetaNetX MNXR100550.
- 2-Methyl-3-acetoacetyl-CoA + CoA -> Acetyl-CoA + Propanoyl-CoA in the cytosol. 2-Methylacetyl-CoA thiolase (EC 2.3.1.16, 2.3.1.9), encoded by NP_250427.1 or NP_251630.1 or NP_252144.1. Rhea 30719, 30720; KEGG R00927; MetaNetX MNXR95195.

Subsystem: Valine, leucine and isoleucine degradation